One subsystem of AGORA2 Lactococcus lactis subsp cremoris MG1363, a genome-scale metabolic model of Lactococcus lactis subsp cremoris MG1363, version 2.01: 3 reactions and 2 genes.
Reactions are grouped by the subsystem they have in other AGORA2 strains.

reaction | equation | compartment | EC | gene rule | PMID
ATP:(R)-Glycerate 3-Phosphotransferase Ec:2.7.1.31 | ATP + D-glycerate → 3-Phospho-D-glycerate + ADP + proton | cytoplasm | 2.7.1.31 | LLMG_RS07580 | -
Isocitrate:NADP+ Oxidoreductase (Decarboxylating) Ec:1.1.1.42 | Isocitrate + Nicotinamide adenine dinucleotide phosphate ⇌ oxalatosuccinate(3-) + proton + Nicotinamide adenine dinucleotide phosphate - reduced | cytoplasm | 1.1.1.42 | LLMG_RS03325 | -
Oxalosuccinate:NADP+ Oxidoreductase (Decarboxylating) Ec:1.1.1.42 | oxalatosuccinate(3-) + proton → 2-Oxoglutarate + Carbon dioxide | cytoplasm | 1.1.1.42 | LLMG_RS03325 | -

Subsystem: Unassigned